L-arabinose degradation IV in an organism or community that the file does not name
Subsystem of bin1 (pavan-kumar-s/community_modelling), a genome-scale metabolic model of an organism or community that the file does not name. It holds 5 reactions and 5 genes.

1. Glycolate:NADP+ oxidoreductase, EC 1.1.1.26
   NADP + Glycolate ⇌ H+ + Glyoxalate + NADPH  (cytosol)
   Genes: NODE_11_26462_27433 or NODE_8_69060_68092

2. acetyl-CoA:glyoxylate C-acetyltransferase (thioester-hydrolysing, carboxymethyl-forming), EC 2.3.3.9, 4.1.3.2
   H2O + Glyoxalate + Acetyl-CoA → H+ + CoA + L-Malate  (cytosol)
   Genes: NODE_7_1887_3485

3. Glycolate:NAD+ oxidoreductase, EC 1.1.1.26
   NAD + Glycolate → H+ + Glyoxalate + NADH  (cytosol)
   Genes: NODE_11_26462_27433 or NODE_8_69060_68092

4. D-Glycerate:NAD+ 2-oxidoreductase, EC 1.1.1.81
   NAD + Glycerate ⇌ H+ + NADH + Hydroxypyruvate  (cytosol)
   Genes: NODE_11_26462_27433 or NODE_22_136707_135772 or NODE_8_69060_68092

5. L-Arabinonate hydro-lyase, EC 4.2.1.25
   L-Arabinonate → H2O + 2-Dehydro-3-deoxy-L-pentonate  (cytosol)
   Genes: NODE_32_6606_8447